# Cardiolipin Biosynthesis CL(15:0/15:1(11Z)/16:1(11Z)/22:1(11Z)) (SMP0010680, PW011538)

Organism: Saccharomyces cerevisiae
Category: Metabolic

## Description
The biosynthesis of cardiolipin (CL) begins in the endoplasmic reticulum. Glycerone phosphate interacts with an NADPH resulting in the release of NADP and glycerol 3-phosphate. Glycerol 3-phosphate reacts with glycerol-3-phosphate O-acyltransferase resulting in the release of 1-acyl-sn-glycerol 3-phosphate (lysophosphatidic acid or LysoPA). The resulting compound reacts with an acyl-CoA via lysophosphatidate acyltransferase, resulting in the release of a phosphatidic acid (PA or 1,2-diacyl-sn-glycerol 3-phosphate). Phosphatidic acid is transported to the mitochondrial outer membrane. Once in, it gets transported into the mitochondrial inner membrane. The phosphatidic acid reacts with cytidine triphosphate through a phosphatidate cytidyltransferase resulting in the release of a CDP-diacylglycerol (CDP-DG). The resulting compound reacts with a glycerol 3-phosphate through a CDP-diacylglycerol-glycerol-3-phosphate 3-phosphatidyltransferase resulting in the release of cytidine monophosphate and phosphatidylglycerophosphate (PGP). PGP reacts with phosphatidylglycerophosphatase GEP4 resulting in the release of phosphatidylglycerol (PG). PG reacts with a CDP-DG through a cardiolipin synthase resulting in the release of CL and cytidine monophosphate. Cardiolipin remodelling begins with the removal of an acyl chain to form 1-monolysocardiolipin (1-MLCL) via the lipase Cld1p. This is followed by the enzyme Taz1p transferring an acyl chain from a phospholipid (e.g. phosphatidylcholine) to reform cardiolipin.

## Steps
1. Hydrogen Ion + Glycerone phosphate + NADPH => NADP + Glycerol 3-phosphate
2. (2E)-Hexadecenoyl-CoA + Glycerol 3-phosphate => Coenzyme A + 1-palmitoylglycerol 3-phosphate; enzyme: Glycerol-3-phosphate O-acyltransferase (GPT2, SCT1)
3. Palmityl-CoA + 1-palmitoylglycerol 3-phosphate => Coenzyme A + PA(15:0/15:1(11Z)); enzyme: oleoyl-CoA: lysophosphatidate acyltransferase (LOA1, ALE1, TGL4, SLC1, TGL5)
4. Transport: PA(15:0/15:1(11Z)) [Mitochondrial Outer Membrane] => PA(15:0/15:1(11Z)) [Inner Membrane]; transporter: Ups1/Mdm35p heterodimer (UPS1, MDM35)
5. Transport: PA(15:0/15:1(11Z)) [Endoplasmic Reticulum] => PA(15:0/15:1(11Z)) [Mitochondrial Outer Membrane]; transporter: ERMES COMPLEX (MMM1, MDM12, MDM10, MDM34)
6. PA(15:0/15:1(11Z)) + Cytidine triphosphate + Hydrogen Ion => CDP-DG(15:0/15:1(11Z)) + Pyrophosphate; enzyme: Phosphatidate cytidylyltransferase (CDS1, TAM41); EC 2.7.7.41
7. CDP-DG(15:0/15:1(11Z)) + Glycerol 3-phosphate => Cytidine monophosphate + Hydrogen Ion + PGP(15:0/15:1(11Z)); enzyme: CDP-diacylglycerol--glycerol-3-phosphate 3-phosphatidyltransferase (PGS1); EC 2.7.8.5
8. Water + PGP(15:0/15:1(11Z)) => PG(15:0/15:1(11Z)) + Phosphate; enzyme: Phosphatidylglycerophosphatase GEP4, mitochondrial (GEP4); EC 3.1.3.27
9. PG(15:0/15:1(11Z)) + CDP-DG(16:0/16:0) => Cytidine monophosphate + Hydrogen Ion + CL(15:0/15:1(11Z)/16:1(11Z)/22:1(11Z)); enzyme: Cardiolipin synthase (CMP-forming) (CRD1); EC 2.7.8.41
10. CL(15:0/15:1(11Z)/16:1(11Z)/22:1(11Z)) => CL(15:0/15:1(11Z)/16:1(11Z)/22:1(11Z)) (the change is not specified)
11. CL(15:0/15:1(11Z)/16:1(11Z)/22:1(11Z)) => 1-MLCL(0:0/16:0/16:0/16:0); enzyme: lipase Cldp1 (CENPK1137D_3078)
12. 1-MLCL(0:0/16:0/16:0/16:0) => 2-MLCL(16:0/16:0/16:0/0:0)
13. 2-MLCL(16:0/16:0/16:0/0:0) => 2-MLCL(16:0/16:0/16:0/0:0) (the change is not specified)
14. 2-MLCL(16:0/16:0/16:0/0:0) => CL(15:0/15:1(11Z)/16:1(11Z)/22:1(11Z)); enzyme: transacylase Taz1p (CENPK1137D_1833)

## Proteins
Glycerol-3-phosphate O-acyltransferase 2 (GPT2, P36148); Glycerol-3-phosphate O-acyltransferase 1 (SCT1, P32784); acyl-CoA:lyso-phospholipid acyltransferase (ALE1, Q08548); Probable 1-acyl-sn-glycerol-3-phosphate acyltransferase (SLC1, P33333); Lipase 4 (TGL4, P36165); Lysophosphatidic acid:oleoyl-CoA acyltransferase 1 (LOA1, Q06508); Lipase 5 (TGL5, Q12043); CDP-diacylglycerol--glycerol-3-phosphate 3-phosphatidyltransferase (PGS1, P25578); Phosphatidate cytidylyltransferase, mitochondrial (TAM41, P53230); Phosphatidylglycerophosphatase GEP4, mitochondrial (GEP4, P38812); Protein UPS1, mitochondrial (UPS1, Q05776); Mitochondrial distribution and morphology protein 34 (MDM34, P53083); Phosphatidate cytidylyltransferase (CDS1, P38221); Mitochondrial distribution and morphology protein 35 (MDM35, O60200); Maintenance of mitochondrial morphology protein 1 (MMM1, P41800); Mitochondrial distribution and morphology protein 10 (MDM10, P18409); Mitochondrial distribution and morphology protein 12 (MDM12, Q92328); Cardiolipin synthase (CMP-forming) (CRD1, Q07560); lipase Cldp1 (CENPK1137D_3078, N1P9W4); transacylase Taz1p (CENPK1137D_1833, N1NWI7)

## Metabolites
(2E)-Hexadecenoyl-CoA; 1-MLCL(0:0/16:0/16:0/16:0); 1-palmitoylglycerol 3-phosphate; 2-MLCL(16:0/16:0/16:0/0:0); CDP-DG(15:0/15:1(11Z)); CDP-DG(16:0/16:0); CL(15:0/15:1(11Z)/16:1(11Z)/22:1(11Z)); Coenzyme A; Cytidine monophosphate; Cytidine triphosphate; Glycerol 3-phosphate; Glycerone phosphate; Hydrogen Ion; NADP; NADPH; PA(15:0/15:1(11Z)); PG(15:0/15:1(11Z)); PGP(15:0/15:1(11Z)); Palmityl-CoA; Phosphate; Pyrophosphate; Water